A KEGG organism pathway
Organism: Campylobacter jejuni 4031 (Prokaryotes > Bacteria > Campylobacterota > Campylobacter)
The steps and any description are KEGG's general ones. This genome's genes are matched to them by orthology.
Only part of this genome's gene assignments is listed here.

## Reaction sequence 1
Step 1: Pyruvate => (S)-2-Acetolactate. (S)-2-Acetolactate + CO2 <=> 2 Pyruvate (R00226, EC 2.2.1.6). Catalysed by acetolactate synthase I/II/III large subunit: BN867_05830; acetolactate synthase I/III small subunit: BN867_05840.
Step 2: (S)-2-Acetolactate <=> 3-Hydroxy-3-methyl-2-oxobutanoic acid (R05071, EC 1.1.1.86). Catalysed by ketol-acid reductoisomerase: BN867_06380.
Step 3: 3-Hydroxy-3-methyl-2-oxobutanoic acid => (R)-2,3-Dihydroxy-3-methylbutanoate. (R)-2,3-Dihydroxy-3-methylbutanoate + NADP+ <=> 3-Hydroxy-3-methyl-2-oxobutanoic acid + NADPH + H+ (R04440, EC 1.1.1.86). Catalysed by ketol-acid reductoisomerase: BN867_06380.
  Alternative to steps 2-3: (S)-2-Acetolactate => (R)-2,3-Dihydroxy-3-methylbutanoate. (R)-2,3-Dihydroxy-3-methylbutanoate + NADP+ <=> (S)-2-Acetolactate + NADPH + H+ (R04439, EC 1.1.1.86). Catalysed by ketol-acid reductoisomerase: BN867_06380.
Step 4: (R)-2,3-Dihydroxy-3-methylbutanoate => 3-Methyl-2-oxobutanoic acid. (R)-2,3-Dihydroxy-3-methylbutanoate <=> 3-Methyl-2-oxobutanoic acid + H2O (R04441, EC 4.2.1.9). Catalysed by dihydroxy-acid dehydratase: BN867_00120.
Step 5: 3-Methyl-2-oxobutanoic acid <=> L-Valine. L-Valine + 2-Oxoglutarate <=> 3-Methyl-2-oxobutanoic acid + L-Glutamate (R01214, EC 2.6.1.42). Catalysed by branched-chain amino acid aminotransferase: BN867_02470.
Step 6: New starting compound: 2-Oxobutanoate => (S)-2-Aceto-2-hydroxybutanoate. Pyruvate + 2-Oxobutanoate <=> (S)-2-Aceto-2-hydroxybutanoate + CO2 (R08648, EC 2.2.1.6). Catalysed by acetolactate synthase I/II/III large subunit: BN867_05830; acetolactate synthase I/III small subunit: BN867_05840.
Step 7: (S)-2-Aceto-2-hydroxybutanoate <=> (R)-3-Hydroxy-3-methyl-2-oxopentanoate (R05069, EC 1.1.1.86). Catalysed by ketol-acid reductoisomerase: BN867_06380.
Step 8: (R)-3-Hydroxy-3-methyl-2-oxopentanoate => (R)-2,3-Dihydroxy-3-methylpentanoate. (R)-2,3-Dihydroxy-3-methylpentanoate + NADP+ <=> (R)-3-Hydroxy-3-methyl-2-oxopentanoate + NADPH + H+ (R05068, EC 1.1.1.86). Catalysed by ketol-acid reductoisomerase: BN867_06380.
Step 9: (R)-2,3-Dihydroxy-3-methylpentanoate => (S)-3-Methyl-2-oxopentanoic acid. (R)-2,3-Dihydroxy-3-methylpentanoate <=> (S)-3-Methyl-2-oxopentanoic acid + H2O (R05070, EC 4.2.1.9). Catalysed by dihydroxy-acid dehydratase: BN867_00120.
Step 10: (S)-3-Methyl-2-oxopentanoic acid <=> L-Isoleucine. L-Isoleucine + 2-Oxoglutarate <=> (S)-3-Methyl-2-oxopentanoic acid + L-Glutamate (R02199, EC 2.6.1.42). Catalysed by branched-chain amino acid aminotransferase: BN867_02470.

## Reaction sequence 2
Step 1: Oxaloacetate + Acetyl-CoA => Citrate. Citrate + CoA <=> Acetyl-CoA + H2O + Oxaloacetate (R00351, EC 2.3.3.1). Catalysed by citrate synthase: BN867_16470.
Step 2: Citrate => Isocitrate. Citrate <=> cis-Aconitate + H2O (R01325, EC 4.2.1.3). Catalysed by aconitate hydratase 2 / 2-methylisocitrate dehydratase: BN867_08320. Then: Isocitrate <=> cis-Aconitate + H2O (R01900, EC 4.2.1.3). Catalysed by aconitate hydratase 2 / 2-methylisocitrate dehydratase: BN867_08320. Alternatively: Citrate <=> Isocitrate (R01324, EC 4.2.1.3). Catalysed by aconitate hydratase 2 / 2-methylisocitrate dehydratase: BN867_08320.
Step 3: Isocitrate => 2-Oxoglutarate. Isocitrate + NADP+ <=> Oxalosuccinate + NADPH + H+ (R01899, EC 1.1.1.42). Catalysed by isocitrate dehydrogenase: Isocitrate (BN867_05410). Then: Oxalosuccinate <=> 2-Oxoglutarate + CO2 (R00268, EC 1.1.1.42). Catalysed by isocitrate dehydrogenase: Isocitrate. Alternatively: Isocitrate + NADP+ <=> 2-Oxoglutarate + CO2 + NADPH + H+ (R00267, EC 1.1.1.42). Catalysed by isocitrate dehydrogenase: Isocitrate.

## Reaction sequence 3
Step 1: 3-Methyl-2-oxobutanoic acid + Acetyl-CoA => alpha-Isopropylmalate. alpha-Isopropylmalate + CoA <=> Acetyl-CoA + 3-Methyl-2-oxobutanoic acid + H2O (R01213, EC 2.3.3.13). Catalysed by 2-isopropylmalate synthase: BN867_05540, BN867_16920.
Step 2: alpha-Isopropylmalate => (2R,3S)-3-Isopropylmalate. alpha-Isopropylmalate <=> 2-Isopropylmaleate + H2O (R03968, EC 4.2.1.33). Catalysed by 3-isopropylmalate/(R)-2-methylmalate dehydratase large subunit: BN867_16900; 3-isopropylmalate/(R)-2-methylmalate dehydratase small subunit: BN867_16890. Then: (2R,3S)-3-Isopropylmalate <=> 2-Isopropylmaleate + H2O (R04001, EC 4.2.1.33). Catalysed by 3-isopropylmalate/(R)-2-methylmalate dehydratase large subunit: BN867_16900; 3-isopropylmalate/(R)-2-methylmalate dehydratase small subunit: BN867_16890.
Step 3: (2R,3S)-3-Isopropylmalate => 4-Methyl-2-oxopentanoate. (2R,3S)-3-Isopropylmalate + NAD+ <=> (2S)-2-Isopropyl-3-oxosuccinate + NADH + H+ (R04426, EC 1.1.1.85). Catalysed by 3-isopropylmalate dehydrogenase: BN867_16910. Then: 4-Methyl-2-oxopentanoate + CO2 <=> (2S)-2-Isopropyl-3-oxosuccinate (R01652). Non-enzymatic.

## Reaction sequence 4 (genes listed for only part of it)
Step 1: L-Glutamate => N-Acetyl-L-glutamate. Acetyl-CoA + L-Glutamate <=> CoA + N-Acetyl-L-glutamate (R00259, EC 2.3.1.1). Catalysed by N-acetylglutamate synthase: BN867_02000.
Step 2: N-Acetyl-L-glutamate => N-Acetyl-L-glutamate 5-phosphate. ATP + N-Acetyl-L-glutamate <=> ADP + N-Acetyl-L-glutamate 5-phosphate (R02649, EC 2.7.2.8). Catalysed by acetylglutamate kinase: BN867_02010.
Step 3: N-Acetyl-L-glutamate 5-phosphate => N-Acetyl-L-glutamate 5-semialdehyde. N-Acetyl-L-glutamate 5-semialdehyde + Orthophosphate + NADP+ <=> N-Acetyl-L-glutamate 5-phosphate + NADPH + H+ (R03443, EC 1.2.1.38). Catalysed by N-acetyl-gamma-glutamyl-phosphate reductase: BN867_01990.
Step 4: N-Acetyl-L-glutamate 5-semialdehyde => N-Acetylornithine. N-Acetylornithine + 2-Oxoglutarate <=> N-Acetyl-L-glutamate 5-semialdehyde + L-Glutamate (R02283, EC 2.6.1.11). Catalysed by acetylornithine/N-succinyldiaminopimelate aminotransferase: BN867_02020.
Step 5: N-Acetylornithine => L-Ornithine. Reaction R00669 or R02282.

## Reaction sequence 5 (genes listed for only part of it)
Step 1: Pyruvate => (R)-2-Methylmalate. Reaction R07399.
Step 2: (R)-2-Methylmalate => 2-Methylmaleate. (R)-2-Methylmalate <=> 2-Methylmaleate + H2O (R03896, EC 4.2.1.35). Catalysed by 3-isopropylmalate/(R)-2-methylmalate dehydratase large subunit: BN867_16900; 3-isopropylmalate/(R)-2-methylmalate dehydratase small subunit: BN867_16890.
Step 3: 2-Methylmaleate => D-erythro-3-Methylmalate. 2-Methylmaleate + H2O <=> D-erythro-3-Methylmalate (R03898, EC 4.2.1.35). Catalysed by 3-isopropylmalate/(R)-2-methylmalate dehydratase large subunit: BN867_16900; 3-isopropylmalate/(R)-2-methylmalate dehydratase small subunit: BN867_16890.
Step 4: D-erythro-3-Methylmalate => 2-Oxobutanoate. 2-Oxobutanoate + CO2 + NADH + H+ <=> D-erythro-3-Methylmalate + NAD+ (R00994, EC 1.1.1.85). Catalysed by 3-isopropylmalate dehydrogenase: BN867_16910.

## Further reactions
  L-Aspartate => 4-Phospho-L-aspartate. ATP + L-Aspartate <=> ADP + 4-Phospho-L-aspartate (R00480, EC 2.7.2.4). Catalysed by aspartate kinase: BN867_05910.
  4-Phospho-L-aspartate => L-Aspartate 4-semialdehyde. L-Aspartate 4-semialdehyde + Orthophosphate + NADP+ <=> 4-Phospho-L-aspartate + NADPH + H+ (R02291, EC 1.2.1.11). Catalysed by aspartate-semialdehyde dehydrogenase: BN867_10110.
  Links 2-Oxoglutarate + L-Phenylalanine and L-Glutamate + Phenylpyruvate. L-Phenylalanine + 2-Oxoglutarate <=> Phenylpyruvate + L-Glutamate (R00694, EC 2.6.1.1). Catalysed by aspartate aminotransferase: BN867_07630.
  Links 2-Oxoglutarate + L-Tyrosine and L-Glutamate + 3-(4-Hydroxyphenyl)pyruvate. L-Tyrosine + 2-Oxoglutarate <=> 3-(4-Hydroxyphenyl)pyruvate + L-Glutamate (R00734, EC 2.6.1.1). Catalysed by aspartate aminotransferase: BN867_07630.
  2-Oxoglutarate => Succinyl-CoA. 2 Reduced ferredoxin + Succinyl-CoA + CO2 + 2 H+ <=> 2 Oxidized ferredoxin + 2-Oxoglutarate + CoA (R01197, EC 1.2.7.11, 1.2.7.3). Catalysed by 2-oxoglutarate/2-oxoacid ferredoxin oxidoreductase subunit alpha: BN867_05460; 2-oxoglutarate/2-oxoacid ferredoxin oxidoreductase subunit beta: BN867_05470; 2-oxoglutarate ferredoxin oxidoreductase subunit delta: BN867_05450; 2-oxoglutarate ferredoxin oxidoreductase subunit gamma: BN867_05480.
  Pyruvate => Acetyl-CoA. 2 Reduced ferredoxin + Acetyl-CoA + CO2 + 2 H+ <=> 2 Oxidized ferredoxin + Pyruvate + CoA (R01196, EC 1.2.7.1, 1.2.7.11). Catalysed by 2-oxoglutarate/2-oxoacid ferredoxin oxidoreductase subunit alpha: BN867_05460; 2-oxoglutarate/2-oxoacid ferredoxin oxidoreductase subunit beta: BN867_05470; pyruvate-ferredoxin/flavodoxin oxidoreductase: BN867_14470.
  Pyruvate => Acetyl-CoA. Pyruvate + CoA + Oxidized flavodoxin <=> Acetyl-CoA + CO2 + Reduced flavodoxin (R10866, EC 1.2.8.1). Catalysed by pyruvate-ferredoxin/flavodoxin oxidoreductase: BN867_14470.
  2-Oxobutanoate <=> (S)-2-Aminobutanoate. (S)-2-Aminobutanoate + 2-Oxoglutarate <=> 2-Oxobutanoate + L-Glutamate (R10991, EC 2.6.1.42). Catalysed by branched-chain amino acid aminotransferase: BN867_02470.
  Oxaloacetate <=> L-Aspartate. L-Aspartate + 2-Oxoglutarate <=> Oxaloacetate + L-Glutamate (R00355, EC 2.6.1.1). Catalysed by aspartate aminotransferase: BN867_07630.
  alpha-Isopropylmalate => (2R,3S)-3-Isopropylmalate. (2R,3S)-3-Isopropylmalate <=> alpha-Isopropylmalate (R10170, EC 4.2.1.33). Catalysed by 3-isopropylmalate/(R)-2-methylmalate dehydratase large subunit: BN867_16900; 3-isopropylmalate/(R)-2-methylmalate dehydratase small subunit: BN867_16890.
  (2R,3S)-3-Isopropylmalate => 4-Methyl-2-oxopentanoate. (2R,3S)-3-Isopropylmalate + NAD+ <=> 4-Methyl-2-oxopentanoate + CO2 + NADH + H+ (R10052, EC 1.1.1.85). Catalysed by 3-isopropylmalate dehydrogenase: BN867_16910.
  4-Methyl-2-oxopentanoate <=> L-Leucine. L-Leucine + 2-Oxoglutarate <=> 4-Methyl-2-oxopentanoate + L-Glutamate (R01090, EC 2.6.1.42). Catalysed by branched-chain amino acid aminotransferase: BN867_02470.
  2-(2'-Methylthio)ethylmalic acid <=> 3-(2'-Methylthio)ethylmalic acid (R08620, EC 4.2.1.170). Catalysed by 3-isopropylmalate/(R)-2-methylmalate dehydratase large subunit: BN867_16900.
  Links 2-Oxo-5-methylthiopentanoic acid and Homomethionine. 2-Oxo-5-methylthiopentanoic acid + L-Amino acid <=> Homomethionine + 2-Oxo acid (R08622, EC 2.6.1.-). Catalysed by branched-chain amino acid aminotransferase: BN867_02470.
  2-(3'-Methylthio)propylmalic acid <=> 3-(3'-Methylthio)propylmalic acid (R08624, EC 4.2.1.170). Catalysed by 3-isopropylmalate/(R)-2-methylmalate dehydratase large subunit: BN867_16900.
  Links 2-Oxo-6-methylthiohexanoic acid and Dihomomethionine. 2-Oxo-6-methylthiohexanoic acid + L-Amino acid <=> Dihomomethionine + 2-Oxo acid (R08626, EC 2.6.1.-). Catalysed by branched-chain amino acid aminotransferase: BN867_02470.
  2-(4'-Methylthio)butylmalic acid <=> 3-(4'-Methylthio)butylmalic acid (R08628, EC 4.2.1.170). Catalysed by 3-isopropylmalate/(R)-2-methylmalate dehydratase large subunit: BN867_16900.
  2-(5'-Methylthio)pentylmalic acid <=> 3-(5'-Methylthio)pentylmalic acid (R08634, EC 4.2.1.170). Catalysed by 3-isopropylmalate/(R)-2-methylmalate dehydratase large subunit: BN867_16900.
  2-(6'-Methylthio)hexylmalic acid <=> 3-(6'-Methylthio)hexylmalic acid (R08641, EC 4.2.1.170). Catalysed by 3-isopropylmalate/(R)-2-methylmalate dehydratase large subunit: BN867_16900.
  2-(7'-Methylthio)heptylmalic acid <=> 3-(7'-Methylthio)heptylmalic acid (R08645, EC 4.2.1.170). Catalysed by 3-isopropylmalate/(R)-2-methylmalate dehydratase large subunit: BN867_16900.

Name of this pathway: 2-Oxocarboxylic acid metabolism - Campylobacter jejuni 4031
KEGG pathway cjx01210
Class: Pathway map

2-Oxocarboxylic acids, also called 2-oxo acids and alpha-keto acids, are the most elementary set of metabolites that includes pyruvate (2-oxopropanoate), 2-oxobutanoate, oxaloacetate (2-oxosuccinate) and 2-oxoglutarate. This diagram illustrates the architecture of chain extension and modification reaction modules for 2-oxocarboxylic acids. The chain extension module RM001 is a tricarboxylic pathway where acetyl-CoA derived carbon is used to extend the chain length by one. The chain modification modules RM002 (including RM032) and RM033, together with a reductive amination step (RC00006 or RC00036), generate basic and branched-chain amino acids, respectively. The modification module RM030 is used in the biosynthesis of glucosinolates, a class of plant secondary metabolites, for conversion to oxime followed by addition of thio-glucose moiety. Furthermore, the chain extension from 2-oxoadipate to 2-oxosuberate is followed by coenzyme B biosynthesis in methonogenic archaea.

## Modules complete in this genome
  Valine/isoleucine biosynthesis, pyruvate => valine / 2-oxobutanoate => isoleucine (M00019)
  Citrate cycle, first carbon oxidation, oxaloacetate => 2-oxoglutarate (M00010)
  Leucine biosynthesis, 2-oxoisovalerate => 2-oxoisocaproate (M00432)
  Pyruvate oxidation, pyruvate => acetyl-CoA (M00307)
